Inorganic Ion Transport and Metabolism in an organism or community that the file does not name
Subsystem of iLF517_blood.smbl (St659/SodalisFBAEvolution), a genome-scale metabolic model of an organism or community that the file does not name. It holds 3 reactions.
The model file names no subsystems; reactions are grouped by the subsystem or pathway that their identifiers have in BiGG, VMH, KEGG or MetaCyc, so a group may be only a fragment of its pathway.

1. Molybdate transport via ABC system (periplasm), EC 3.6.3.29
   ATP C10H12N5O13P3 [cytosol] + H2O [cytosol] + Molybdate [periplasm] => ADP C10H12N5O10P2 [cytosol] + H+ [cytosol] + Molybdate [cytosol] + Phosphate [cytosol]
   Rhea http://identifiers.org/rhea/22020

2. Sulfate transport via ABC system (periplasm), EC 3.6.3.25
   ATP C10H12N5O13P3 [cytosol] + H2O [cytosol] + Sulfate [periplasm] => ADP C10H12N5O10P2 [cytosol] + H+ [cytosol] + Phosphate [cytosol] + Sulfate [cytosol]
   Rhea http://identifiers.org/rhea/10193

3. Cobalt transport in via permease (no H+)
   Co2+ [periplasm] => Co2+ [cytosol]
   Rhea http://identifiers.org/rhea/28581